A KEGG organism pathway
Organism: Burkholderia semiarida (Prokaryotes > Bacteria > Betaproteobacteria > Burkholderia)
Genes are placed on KEGG's reference pathway by orthology. The organism may not use every step.
Only part of this genome's gene assignments is listed here.

Reaction sequence 1 (genes listed for only part of it):
Step 1: Sulfate => Adenylyl sulfate. ATP + Sulfate <=> Diphosphate + Adenylyl sulfate (R00529, EC 2.7.7.4). Catalysed by sulfate adenylyltransferase subunit 1: R0290_12685; sulfate adenylyltransferase subunit 2: cysD (R0290_12690).
Step 2: Adenylyl sulfate => 3'-Phosphoadenylyl sulfate. ATP + Adenylyl sulfate <=> ADP + 3'-Phosphoadenylyl sulfate (R00509, EC 2.7.1.25). Catalysed by adenylylsulfate kinase: cysC (R0290_03725).
Step 3: 3'-Phosphoadenylyl sulfate => Sulfite. Reaction R02021.
Step 4: Sulfite => Hydrogen sulfide. Reaction R00858 or R00859.

Further reactions:
- Thiosulfate => Sulfate. Thiosulfate + 5 H2O + 8 Ferricytochrome c <=> 2 Sulfate + 8 Ferrocytochrome c + 10 H+ (R10151). Catalysed by sulfane dehydrogenase subunit SoxC: soxC (R0290_32430).

Name of this pathway: Sulfur cycle - Burkholderia semiarida
KEGG pathway bser01320
Class: Pathway map

Sulfur is one of the six most common chemical elements CHNOPS that constitute living organisms. This map shows a biogeochemical cycle of sulfur compounds and how different microorganisms are responsible for chemical transformations under different environments including atmospheric, hydrospheric and lithospheric environments. Details of chemical reactions and responsible enzymes are shown in map00920 for Sulfur metabolism. Here chemical transformations are represented by KEGG modules, including sulfur reduction from elemental sulfur to hydrogen sulfide by sulfur-reducing bacteria and archaea, sulfide oxidation from hydrogen sulfide to elemental sulfur by sulfur-oxidizing phototrophs, sulfur oxidataion from thiosulfate to sulfate by sulfur-oxidizing chemotrophs, dissimilatory sulfate reduction by sulfate-reducing bacteria and archaea, and assimilatory sulfate reduction by both prokaryotes and eukaryotes excluding animals.

Modules complete in this genome:
- Assimilatory sulfate reduction, sulfate => H2S (M00176)
